merged_model_2293 (alyamahmoud/coinfection_modeling): Purine and Pyrimidine Biosynthesis
Organism: an organism or community that the file does not name
26 reactions and 24 genes.

reaction | equation | compartment | EC | gene rule | PMID
vch_AIRC3: phosphoribosylaminoimidazole carboxylase (mutase rxn) | 5-amino-1-(5-phospho-D-ribosyl)imidazole-4-carboxylate ⇌ 5-phosphoribosyl-5-carboxyaminoimidazole | c vch | - | VC0052 | -
vch_ASPCT: aspartate carbamoyltransferase | L-Aspartate + Carbamoyl phosphate → N-Carbamoyl-L-aspartate + H+ + Phosphate | c vch | 2.1.3.2 | (VC2511 and VC2510) or VC2510 | -
vch_DHORTS: dihydroorotase | (S)-Dihydroorotate + H2O ⇌ N-Carbamoyl-L-aspartate + H+ | c vch | 3.5.2.3 | VCA0925 | -
vch_CTPS2: CTP synthase (glutamine) | ATP + L-Glutamine + H2O + UTP → ADP + CTP + L-Glutamate + 2 H+ + Phosphate | c vch | 6.3.4.2 | VC2448 | -
vch_DHORD2: dihydoorotic acid dehydrogenase (quinone8) | (S)-Dihydroorotate + Ubiquinone-8 → Orotate + Ubiquinol-8 | c vch | 1.3.3.1 | VC1491 | -
vch_ORPT: orotate phosphoribosyltransferase | Orotidine 5'-phosphate + Diphosphate ⇌ Orotate + 5-Phospho-alpha-D-ribose 1-diphosphate | c vch | 2.4.2.10 | VC0211 | -
vch_GLUPRT: glutamine phosphoribosyldiphosphate amidotransferase | L-Glutamine + H2O + 5-Phospho-alpha-D-ribose 1-diphosphate → L-Glutamate + Diphosphate + 5-Phospho-beta-D-ribosylamine | c vch | 2.4.2.14 | VC1004 | -
vch_PRAGSr: phosphoribosylglycinamide synthase | ATP + Glycine + 5-Phospho-beta-D-ribosylamine ⇌ ADP + N1-(5-Phospho-D-ribosyl)glycinamide + H+ + Phosphate | c vch | 6.3.4.13 | VC0275 | -
vch_GARFT: phosphoribosylglycinamide formyltransferase | 10-Formyltetrahydrofolate + N1-(5-Phospho-D-ribosyl)glycinamide ⇌ N2-Formyl-N1-(5-phospho-D-ribosyl)glycinamide + H+ + 5,6,7,8-Tetrahydrofolate | c vch | 2.1.2.2 | VC2227 | -
vch_PRFGS: phosphoribosylformylglycinamidine synthase | ATP + N2-Formyl-N1-(5-phospho-D-ribosyl)glycinamide + L-Glutamine + H2O → ADP + 2-(Formamido)-N1-(5-phospho-D-ribosyl)acetamidine + L-Glutamate + H+ + Phosphate | c vch | 6.3.5.3 | VC0869 | -
vch_PRAIS: phosphoribosylaminoimidazole synthase | ATP + 2-(Formamido)-N1-(5-phospho-D-ribosyl)acetamidine → ADP + 5-amino-1-(5-phospho-D-ribosyl)imidazole + 2 H+ + Phosphate | c vch | 6.3.3.1 | VC2226 | -
vch_AIRC2: phosphoribosylaminoimidazole carboxylase | 5-amino-1-(5-phospho-D-ribosyl)imidazole + ATP + Bicarbonate → 5-phosphoribosyl-5-carboxyaminoimidazole + ADP + H+ + Phosphate | c vch | - | VC0051 | -
vch_AICART: phosphoribosylaminoimidazolecarboxamide formyltransferase | 10-Formyltetrahydrofolate + 5-Amino-1-(5-Phospho-D-ribosyl)imidazole-4-carboxamide ⇌ 5-Formamido-1-(5-phospho-D-ribosyl)imidazole-4-carboxamide + 5,6,7,8-Tetrahydrofolate | c vch | 2.1.2.3 | VC0726 or VCA0073 | -
vch_IMPC: IMP cyclohydrolase | H2O + IMP ⇌ 5-Formamido-1-(5-phospho-D-ribosyl)imidazole-4-carboxamide | c vch | 3.5.4.10 | VC0276 | -
vch_GART: GAR transformylase-T | ATP + Formate + N1-(5-Phospho-D-ribosyl)glycinamide → ADP + N2-Formyl-N1-(5-phospho-D-ribosyl)glycinamide + H+ + Phosphate | c vch | - | VC1228 | -
vch_DHORD5: dihydroorotic acid (menaquinone-8) | (S)-Dihydroorotate + Menaquinone 8 → Menaquinol 8 + Orotate | c vch | 1.3.3.1 | VC1491 | -
vch_OMPDC: orotidine-5'-phosphate decarboxylase | H+ + Orotidine 5'-phosphate → CO2 + UMP | c vch | 4.1.1.23 | VC1911 | -
vch_PRASCSi: phosphoribosylaminoimidazolesuccinocarboxamide synthase | 5-amino-1-(5-phospho-D-ribosyl)imidazole-4-carboxylate + L-Aspartate + ATP → (S)-2-[5-Amino-1-(5-phospho-D-ribosyl)imidazole-4-carboxamido]succinate + ADP + H+ + Phosphate | c vch | 6.3.2.6 | VC1190 | -
vch_ADSL2r: adenylosuccinate lyase | (S)-2-[5-Amino-1-(5-phospho-D-ribosyl)imidazole-4-carboxamido]succinate ⇌ 5-Amino-1-(5-Phospho-D-ribosyl)imidazole-4-carboxamide + Fumarate | c vch | 4.3.2.2 | VC1126 | -
vch_ADSL1r: adenylsuccinate lyase | N6-(1,2-Dicarboxyethyl)-AMP ⇌ AMP + Fumarate | c vch | 4.3.2.2 | VC1126 | -
vch_DHORDfum: Fumarate dependent DHORD | (S)-Dihydroorotate + Fumarate → Orotate + Succinate | c vch | - | - | -
vch_YUMPS: Uracil hydro-lyase (adding D-ribose 5-phosphate) - 243277.158.peg.3150 | alpha-D-Ribose 5-phosphate + Uracil ⇌ Pseudouridine 5 phosphate + H2O | c vch | - | - | -
vch_ADSS: adenylosuccinate synthase | L-Aspartate + GTP + IMP → N6-(1,2-Dicarboxyethyl)-AMP + GDP + 2 H+ + Phosphate | c vch | 6.3.4.4 | VC2602 | -
vch_GMPR: GMP reductase | GMP + 2 H+ + NADPH → IMP + NADP+ + Ammonium | c vch | 1.7.1.7 | VCA0197 | -
vch_IMPD: IMP dehydrogenase | H2O + IMP + NAD+ → H+ + NADH + Xanthosine 5'-phosphate | c vch | 1.1.1.205 | VC0767 | -
vch_GMPS2: GMP synthase | ATP + L-Glutamine + H2O + Xanthosine 5'-phosphate → AMP + L-Glutamate + GMP + 2 H+ + Diphosphate | c vch | 6.3.5.2 | VC0768 | -